TCA cycle I (prokaryotic) in an organism or community that the file does not name
Subsystem of filtered-Reactions.tbl (DriesClose/Validation-PaRMMoSaHN), a genome-scale metabolic model of an organism or community that the file does not name. It holds 13 reactions and 4 genes.

1. citrate hydroxymutase (rxn00973_c0), EC 4.2.1.3, 4.2.1.4
   Citrate <-> Isocitrate  (cytosol)
   Genes: NOEMGP_00490 or NOEMGP_01900

2. isocitrate hydro-lyase (cis-aconitate-forming) (rxn01388_c0), EC 4.2.1.3, 4.2.1.4
   Isocitrate <-> H2O + cis-Aconitate  (cytosol)
   Genes: NOEMGP_00490 or NOEMGP_01900

3. citrate hydro-lyase (cis-aconitate-forming) (rxn00974_c0), EC 4.2.1.3, 4.2.1.4
   Citrate <-> H2O + cis-Aconitate  (cytosol)
   Genes: NOEMGP_00490 or NOEMGP_01900

4. isocitrate hydro-lyase (cis-aconitate-forming) (rxn15280_c0), EC 4.2.1.3, 4.2.1.4
   D-threo-Isocitric acid <-> H2O + cis-Aconitate  (cytosol)
   Genes: NOEMGP_00490 or NOEMGP_01900

5. isocitrate hydro-lyase (cis-aconitate-forming) (rxn15281_c0), EC 4.2.1.3, 4.2.1.4
   D-erythro-Isocitric acid <-> H2O + cis-Aconitate  (cytosol)
   Genes: NOEMGP_00490 or NOEMGP_01900

6. citrate hydroxymutase (rxn15171_c0), EC 4.2.1.3, 4.2.1.4
   Citrate <-> D-threo-Isocitric acid  (cytosol)
   Genes: NOEMGP_00490 or NOEMGP_01900

7. citrate hydroxymutase (rxn15172_c0), EC 4.2.1.3, 4.2.1.4
   Citrate <-> D-erythro-Isocitric acid  (cytosol)
   Genes: NOEMGP_00490 or NOEMGP_01900

8. fumarate reductase (rxn08527_c0), EC 1.3.5.1
   Fumarate + Menaquinol 8 -> Succinate + Menaquinone 8  (cytosol)
   Genes: NOEMGP_18235 or NOEMGP_18240

9. fumarate reductase complex (i.e. FRD, involved in anaerobic respiration, repressed in aerobic respiration) (rxn09272_c0), EC 1.3.5.1
   Succinate + Ubiquinone-8 -> Fumarate + Ubiquinol-8  (cytosol)
   Genes: NOEMGP_18235 or NOEMGP_18240

10. fumarate reductase (rxn08528_c0), EC 1.3.5.1
   Fumarate + 2-Demethylmenaquinol 8 -> Succinate + 2-Demethylmenaquinone 8  (cytosol)
   Genes: NOEMGP_18235 or NOEMGP_18240

11. Succinic dehydrogenase (rxn09417_c0), EC 1.3.5.1
   Succinate + Ubiquinone-6 -> Fumarate + Ubiquinol-6  (cytosol)
   Genes: NOEMGP_18235 or NOEMGP_18240

12. succinate dehydrogenase (menaquinol 7:0 proton) (rxn13706_c0), EC 1.3.5.1
   Fumarate [cytosol] + mql7 [extracellular space] <-> Succinate [cytosol] + Menaquinone 7 [extracellular space]
   Genes: NOEMGP_18235 or NOEMGP_18240

13. succinate dehydrogenase (methylmenaquinol 7: 0proton) (rxn13707_c0), EC 1.3.5.1
   Fumarate [cytosol] + methymenaquinol 7 [extracellular space] -> Succinate [cytosol] + methylmenaquinone 7 [extracellular space]
   Genes: NOEMGP_18235 or NOEMGP_18240

Genes: NOEMGP_00490, NOEMGP_01900, NOEMGP_18235, NOEMGP_18240